CP050291 (sDiegoMart/coralme): Tyrosine, Tryptophan, and Phenylalanine Metabolism
Organism: an organism or community that the file does not name
19 reactions and 20 genes.
The model file names no subsystems; reactions are grouped by the subsystem or pathway that their identifiers have in BiGG, VMH, KEGG or MetaCyc, so a group may be only a fragment of its pathway.

1. 3-deoxy-D-arabino-heptulosonate 7-phosphate synthetase, EC 2.5.1.54
   H2O + Phosphoenolpyruvate + D-Erythrose 4-phosphate → Phosphate + 2-Dehydro-3-deoxy-D-arabino-heptonate 7-phosphate  (cytosol)
   Genes: G_PA14_25980 or G_PA14_41920 or G_PA14_27330

2. 3-dehydroquinate synthase, EC 4.2.3.4
   2-Dehydro-3-deoxy-D-arabino-heptonate 7-phosphate → Phosphate + 3-Dehydroquinate  (cytosol)
   Genes: G_PA14_66600

3. 3-dehydroquinate dehydratase, irreversible, EC 4.2.1.10
   3-Dehydroquinate → H2O + 3-Dehydroshikimate  (cytosol)
   Genes: G_PA14_03030 or G_PA14_64090

4. Shikimate dehydrogenase, EC 1.1.1.25, 1.1.1.282
   H+ + NADPH + 3-Dehydroshikimate ⇌ NADP+ + Shikimate  (cytosol)
   Genes: G_PA14_00290 or G_PA14_03020

5. Shikimate kinase, EC 2.7.1.71
   ATP + Shikimate → ADP + H+ + Shikimate 5-phosphate  (cytosol)
   Genes: G_PA14_66610

6. 3-phosphoshikimate 1-carboxyvinyltransferase, EC 2.5.1.19
   Phosphoenolpyruvate + Shikimate 5-phosphate ⇌ Phosphate + 5-O-(1-Carboxyvinyl)-3-phosphoshikimate  (cytosol)
   Genes: G_PA14_23310

7. Chorismate synthase, EC 4.2.3.5
   5-O-(1-Carboxyvinyl)-3-phosphoshikimate → Phosphate + Chorismate  (cytosol)
   Genes: G_PA14_42760

8. Anthranilate synthase, EC 4.1.3.27
   L-Glutamine + Chorismate → L-Glutamate + H+ + Pyruvate + Anthranilate  (cytosol)
   Genes: G_PA14_07940 and G_PA14_08340

9. Anthranilate phosphoribosyltransferase, EC 2.4.2.18
   5-Phospho-alpha-D-ribose 1-diphosphate + Anthranilate → Diphosphate + N-(5-Phospho-D-ribosyl)anthranilate  (cytosol)
   Genes: G_PA14_08350

10. Phosphoribosylanthranilate isomerase (irreversible), EC 5.3.1.24
   N-(5-Phospho-D-ribosyl)anthranilate → 1-(2-Carboxyphenylamino)-1-deoxy-D-ribulose 5-phosphate  (cytosol)
   Genes: G_PA14_23850

11. Indole-3-glycerol-phosphate synthase, EC 4.1.1.48
   H+ + 1-(2-Carboxyphenylamino)-1-deoxy-D-ribulose 5-phosphate → H2O + CO2 + C'-(3-Indolyl)-glycerol 3-phosphate  (cytosol)
   Genes: G_PA14_08360

12. Tryptophan synthase (indoleglycerol phosphate), EC 4.2.1.20
   L-Serine + C'-(3-Indolyl)-glycerol 3-phosphate → H2O + Glyceraldehyde 3-phosphate + L-Tryptophan  (cytosol)
   Genes: G_PA14_00440 and G_PA14_00450

13. Tryptophan synthase (indoleglycerol phosphate), EC 4.1.2.8, 4.2.1.20
   C'-(3-Indolyl)-glycerol 3-phosphate → Glyceraldehyde 3-phosphate + Indole  (cytosol)
   Genes: G_PA14_00440 and G_PA14_00450

14. Tryptophan synthase (indole), EC 4.2.1.122, 4.2.1.20
   L-Serine + Indole → H2O + L-Tryptophan  (cytosol)
   Genes: G_PA14_00440 and G_PA14_00450

15. Phenylalanine transaminase, EC 2.6.1.1, 2.6.1.5, 2.6.1.57, 2.6.1.9
   2-Oxoglutarate + L-Phenylalanine ⇌ L-Glutamate + Phenylpyruvate  (cytosol)
   Genes: G_PA14_23500

16. Tyrosine transaminase, EC 2.6.1.1, 2.6.1.5, 2.6.1.57, 2.6.1.9
   2-Oxoglutarate + L-Tyrosine ⇌ L-Glutamate + 3-(4-Hydroxyphenyl)pyruvate  (cytosol)
   Genes: G_PA14_23500

17. Chorismate mutase, EC 5.4.99.5, 4.2.1.51
   Chorismate → Prephenate  (cytosol)
   Genes: G_PA14_23280

18. Prephenate dehydrogenase, EC 1.3.1.12, 2.5.1.19
   NAD+ + Prephenate → NADH + CO2 + 3-(4-Hydroxyphenyl)pyruvate  (cytosol)
   Genes: G_PA14_23310

19. Prephenate dehydratase, EC 4.2.1.51, 4.2.1.91, 5.4.99.5
   H+ + Prephenate → H2O + CO2 + Phenylpyruvate  (cytosol)
   Genes: G_PA14_23280

Genes: G_PA14_08350, G_PA14_07940, G_PA14_08340, G_PA14_23280, G_PA14_42760, G_PA14_25980, G_PA14_41920, G_PA14_27330, G_PA14_66600, G_PA14_03030, G_PA14_64090, G_PA14_08360, G_PA14_23500, G_PA14_23310, G_PA14_23850, G_PA14_00290, G_PA14_03020, G_PA14_66610, G_PA14_00440, G_PA14_00450